Pichia pastoris genome-scale metabolic model (pkocabas80/iPichia2): Riboflavin metabolism
Organism: Komagataella pastoris
3 reactions and 2 genes.

1. 5-amino-6-(5-phosphoribosylamino)uracil reductase (APRAUR), EC 1.1.1.193
   nadp + 5-amino-6-(5'-phosphoribitylamino)uracil => h+ + nadph + 5-amino-6-(5'-phosphoribosylamino)uracil  (cytosol)
   Genes: COBRAProtein599

2. diaminohydroxyphosphoribosylaminopryrimidine deaminase (25drapp) (DHPPDA2), EC 3.5.4.26
   h2o + h+ + 2,5-diamino-6-(5'-phosphoribosylamino)-4-pyrimidineone => ammonium + 5-amino-6-(5'-phosphoribosylamino)uracil  (cytosol)
   Genes: COBRAProtein154

3. FAD diphosphatase (FADDP), EC 3.6.1.9, 3.6.1.18
   h2o + fad => 2 h+ + amp + fmn  (cytosol)

Genes: COBRAProtein599, COBRAProtein154